One subsystem of 380_genome (pavan-kumar-s/community_modelling), a genome-scale metabolic model of an organism or community that the file does not name: 6 reactions and 3 genes.

reaction | equation | compartment | EC | gene rule | PMID
UTP:alpha-D-glucose-1-phosphate uridylyltransferase | UTP + Glucose-1-phosphate ⇌ PPi + UDP-glucose | cytosol | 2.7.7.64, 2.7.7.9 | - | -
alpha-D-Glucose 1-phosphate 1,6-phosphomutase | Glucose-1-phosphate ⇌ D-glucose-6-phosphate | cytosol | 5.4.2.2, 2.7.5.1 | NODE_2_27381_25840 | -
D-Ribose 1,5-phosphomutase | Ribose 1-phosphate ⇌ ribose-5-phosphate | cytosol | 5.4.2.7, 2.7.5.6 | NODE_11_115153_116265 or NODE_16_57717_56539 or NODE_2_27381_25840 | -
alpha-D-Hexose 1-phosphate 1,6-phosphomutase | alpha-D-Hexose 1-phosphate ⇌ alpha-D-Hexose 6-phosphate | cytosol | 5.4.2.2, 2.7.5.1 | NODE_2_27381_25840 | -
alpha-D-glucose 1,6-phosphomutase | Glucose-1-phosphate ⇌ beta-D-Glucose 6-phosphate | cytosol | 5.4.2.2, 2.7.5.1 | NODE_2_27381_25840 | -
D-Ribose 1,5-phosphomutase | Ribose 1-phosphate ⇌ alpha-D-Ribose 5-phosphate | cytosol | 5.4.2.7, 2.7.5.6 | NODE_11_115153_116265 or NODE_16_57717_56539 or NODE_2_27381_25840 | -

Subsystem: UDP-alpha-D-glucose biosynthesis I